# Tryptophan metabolism - Heyndrickxia coagulans DSM 1 = ATCC 7050
KEGG pathway bcoa00380
Organism: Heyndrickxia coagulans DSM 1 = ATCC 7050 (Prokaryotes > Bacteria > Bacilli > Heyndrickxia)
Derived from the reference map by orthology, which does not show that the pathway is active here.
Class: Metabolism > Amino acid metabolism

Reactions
3-Hydroxyanthranilate => Cinnavalininate. 2 3-Hydroxyanthranilate + 4 Oxygen <=> Cinnavalininate + 2 Superoxide + 2 Hydrogen peroxide + 2 H+ (R02670, EC 1.11.1.6). Catalysed by catalase: katA (BF29_1320).
Indole-3-acetaldehyde => Indole-3-acetate. Indole-3-acetaldehyde + NAD+ + H2O <=> Indole-3-acetate + NADH + H+ (R02678, EC 1.2.1.3). Catalysed by aldehyde dehydrogenase (NAD+): BF29_303.
(Indol-3-yl)acetamide => Indole-3-acetate. (Indol-3-yl)acetamide + H2O <=> Indole-3-acetate + Ammonia (R03096, EC 3.5.1.4). Catalysed by amidase: amiE (BF29_1655), BF29_3056, BF29_3468.
2-Oxoadipate => Glutaryl-CoA. 2-Oxoadipate + CoA + NAD+ <=> Glutaryl-CoA + CO2 + NADH + H+ (R01933, EC 1.2.1.-). Catalysed by dihydrolipoyl dehydrogenase: lpdA (BF29_427), lpdA (BF29_694), lpdA (BF29_9); 2-oxoglutarate dehydrogenase E2 component (dihydrolipoamide succinyltransferase): sucB (BF29_302).
Acetoacetyl-CoA => Acetyl-CoA. 2 Acetyl-CoA <=> CoA + Acetoacetyl-CoA (R00238, EC 2.3.1.9). Catalysed by acetyl-CoA C-acetyltransferase: BF29_2095, thlA (BF29_2666).
5-Hydroxyindoleacetaldehyde => 5-Hydroxyindoleacetate. 5-Hydroxyindoleacetaldehyde + NAD+ + H2O <=> 5-Hydroxyindoleacetate + H+ + NADH (R04903, EC 1.2.1.3). Catalysed by aldehyde dehydrogenase (NAD+): BF29_303.
